AGORA2 Bacillus cereus 172560W: Fatty acid synthesis
Organism: Bacillus cereus 172560W
127 reactions and 36 genes.

1. 2-methylpropionyl-ACPmalonyl-[acyl-carrier-protein] C-acyltransferase (decarboxylating), EC 2.3.1.41
   2-methylpropionyl-ACP,isobutyryl-ACP + H+ + Malonyl-[acyl-carrier protein] → 4-methyl-3-oxo-pentanoyl-ACP + acyl carrier protein + CO2  (cytosol)
   Genes: BCERE0005_RS05120 and BCERE0005_RS05115

2. 4-methyl-3-oxo-pentanoyl-ACPNADP+ oxidoreductase, EC 1.1.1.100
   4-methyl-3-oxo-pentanoyl-ACP + H+ + NADPH ⇌ 4-methyl-3-hydroxy-pentanoyl-ACP + NADP+  (cytosol)
   Genes: BCERE0005_RS21970 or BCERE0005_RS05585 or BCERE0005_RS17755 or BCERE0005_RS18520 or BCERE0005_RS00835 or BCERE0005_RS16090 or BCERE0005_RS08905

3. 3-methylbutanoyl-ACPmalonyl-[acyl-carrier-protein] C-acyltransferase (decarboxylating), EC 2.3.1.41
   3-methylbutanoyl-ACP,isovaleryl-ACP + H+ + Malonyl-[acyl-carrier protein] → 5-methyl-3-oxo-hexanoyl-ACP + acyl carrier protein + CO2  (cytosol)
   Genes: BCERE0005_RS05120 and BCERE0005_RS05115

4. 5-methyl-3-oxo-hexanoyl-ACPNADP+ oxidoreductase, EC 1.1.1.100
   5-methyl-3-oxo-hexanoyl-ACP + H+ + NADPH ⇌ 5-methyl-3-hydroxy-hexanoyl-ACP + NADP+  (cytosol)
   Genes: BCERE0005_RS05585 or BCERE0005_RS21970 or BCERE0005_RS17755 or BCERE0005_RS18520 or BCERE0005_RS00835 or BCERE0005_RS16090 or BCERE0005_RS08905

5. 5-methyl-3-hydroxy-hexanoyl-ACP hydro-lyase, EC 4.2.1.59
   5-methyl-3-hydroxy-hexanoyl-ACP → 5-methyl-trans-hex-2-enoyl-ACP + H2O  (cytosol)

6. 5-methyl-trans-hex-2-enoyl-ACPNAD+ oxidoreductase (A-specific), EC 1.3.1.9
   5-methyl-trans-hex-2-enoyl-ACP + H+ + NADH → 5-methyl-hexanoyl-ACP + NAD+  (cytosol)
   Genes: BCERE0005_RS05815

7. 5-methyl-hexanoyl-ACPmalonyl-[acyl-carrier-protein] C-acyltransferase (decarboxylating), EC 2.3.1.41
   5-methyl-hexanoyl-ACP + H+ + Malonyl-[acyl-carrier protein] → 7-methyl-3-oxo-octanoyl-ACP + acyl carrier protein + CO2  (cytosol)
   Genes: BCERE0005_RS05115 and BCERE0005_RS05120

8. 7-methyl-3-oxo-octanoyl-ACPNADP+ oxidoreductase, EC 1.1.1.100
   7-methyl-3-oxo-octanoyl-ACP + H+ + NADPH ⇌ 7-methyl-3-hydroxy-octanoyl-ACP + NADP+  (cytosol)
   Genes: BCERE0005_RS21970 or BCERE0005_RS05585 or BCERE0005_RS18520 or BCERE0005_RS16090 or BCERE0005_RS00835 or BCERE0005_RS08905 or BCERE0005_RS17755

9. 7-methyl-3-hydroxy-octanoyl-ACP hydro-lyase, EC 4.2.1.59
   7-methyl-3-hydroxy-octanoyl-ACP → 7-methyl-trans-oct-2-enoyl-ACP + H2O  (cytosol)

10. 7-methyl-trans-oct-2-enoyl-ACPNAD+ oxidoreductase (A-specific), EC 1.3.1.9
   7-methyl-trans-oct-2-enoyl-ACP + H+ + NADH → 7-methyl-octanoyl-ACP + NAD+  (cytosol)
   Genes: BCERE0005_RS05815

11. 7-methyl-octanoyl-ACPmalonyl-[acyl-carrier-protein] C-acyltransferase (decarboxylating), EC 2.3.1.41
   7-methyl-octanoyl-ACP + H+ + Malonyl-[acyl-carrier protein] → 9-methyl-3-oxo-decanoyl-ACP + acyl carrier protein + CO2  (cytosol)
   Genes: BCERE0005_RS05120 and BCERE0005_RS05115

12. 9-methyl-3-oxo-decanoyl-ACPNADP+ oxidoreductase, EC 1.1.1.100
   9-methyl-3-oxo-decanoyl-ACP + H+ + NADPH ⇌ 9-methyl-3-hydroxy-decanoyl-ACP + NADP+  (cytosol)
   Genes: BCERE0005_RS21970 or BCERE0005_RS05585 or BCERE0005_RS08905 or BCERE0005_RS18520 or BCERE0005_RS16090 or BCERE0005_RS00835 or BCERE0005_RS17755

13. 9-methyl-3-hydroxy-decanoyl-ACP hydro-lyase, EC 4.2.1.59
   9-methyl-3-hydroxy-decanoyl-ACP → 9-methyl-trans-dec-2-enoyl-ACP + H2O  (cytosol)

14. 9-methyl-trans-dec-2-enoyl-ACPNAD+ oxidoreductase (A-specific), EC 1.3.1.9
   9-methyl-trans-dec-2-enoyl-ACP + H+ + NADH → 9-methyl-decanoyl-ACP + NAD+  (cytosol)
   Genes: BCERE0005_RS05815

15. 9-methyl-decanoyl-ACPmalonyl-[acyl-carrier-protein] C-acyltransferase (decarboxylating), EC 2.3.1.41
   9-methyl-decanoyl-ACP + H+ + Malonyl-[acyl-carrier protein] → 11-methyl-3-oxo-dodecanoyl-ACP + acyl carrier protein + CO2  (cytosol)
   Genes: BCERE0005_RS05120 and BCERE0005_RS05115

16. 11-methyl-3-oxo-dodecanoyl-ACPNADP+ oxidoreductase, EC 1.1.1.100
   11-methyl-3-oxo-dodecanoyl-ACP + H+ + NADPH ⇌ 11-methyl-3-hydroxy-dodecanoyl-ACP + NADP+  (cytosol)
   Genes: BCERE0005_RS18520 or BCERE0005_RS16090 or BCERE0005_RS08905 or BCERE0005_RS00835 or BCERE0005_RS17755 or BCERE0005_RS21970 or BCERE0005_RS05585

17. 11-methyl-3-hydroxy-dodecanoyl-ACP hydro-lyase, EC 4.2.1.59
   11-methyl-3-hydroxy-dodecanoyl-ACP → 11-methyl-trans-dodec-2-enoyl-ACP + H2O  (cytosol)

18. 11-methyl-trans-dodec-2-enoyl-ACPNAD+ oxidoreductase (A-specific), EC 1.3.1.9
   11-methyl-trans-dodec-2-enoyl-ACP + H+ + NADH → 11-methyl-dodecanoyl-ACP + NAD+  (cytosol)
   Genes: BCERE0005_RS05815

19. 11-methyl-dodecanoyl-ACPmalonyl-[acyl-carrier-protein] C-acyltransferase (decarboxylating), EC 2.3.1.41
   11-methyl-dodecanoyl-ACP + H+ + Malonyl-[acyl-carrier protein] → 13-methyl-3-oxo-tetra-decanoyl-ACP + acyl carrier protein + CO2  (cytosol)
   Genes: BCERE0005_RS05115 and BCERE0005_RS05120

20. 13-methyl-3-oxo-tetra-decanoyl-ACPNADP+ oxidoreductase, EC 1.1.1.100
   13-methyl-3-oxo-tetra-decanoyl-ACP + H+ + NADPH ⇌ 13-methyl-3-hydroxy-tetra-decanoyl-ACP + NADP+  (cytosol)
   Genes: BCERE0005_RS08905 or BCERE0005_RS18520 or BCERE0005_RS16090 or BCERE0005_RS00835 or BCERE0005_RS17755 or BCERE0005_RS05585 or BCERE0005_RS21970

21. 13-methyl-3-hydroxy-tetra-decanoyl-ACP hydro-lyase, EC 4.2.1.59
   13-methyl-3-hydroxy-tetra-decanoyl-ACP → 13-methyl-trans-tetra-dec-2-enoyl-ACP + H2O  (cytosol)

22. 13-methyl-trans-tetra-dec-2-enoyl-ACPNAD+ oxidoreductase (A-specific), EC 1.3.1.9
   13-methyl-trans-tetra-dec-2-enoyl-ACP + H+ + NADH → 13-methyl-tetra-decanoyl-ACP + NAD+  (cytosol)
   Genes: BCERE0005_RS05815

23. 13-methyl-tetra-decanoyl-ACPmalonyl-[acyl-carrier-protein] C-acyltransferase (decarboxylating), EC 2.3.1.41
   13-methyl-tetra-decanoyl-ACP + H+ + Malonyl-[acyl-carrier protein] → 15-methyl-3-oxo-hexa-decanoyl-ACP + acyl carrier protein + CO2  (cytosol)
   Genes: BCERE0005_RS05115 and BCERE0005_RS05120

24. 15-methyl-3-oxo-hexa-decanoyl-ACPNADP+ oxidoreductase, EC 1.1.1.100
   15-methyl-3-oxo-hexa-decanoyl-ACP + H+ + NADPH ⇌ 15-methyl-3-hydroxy-hexa-decanoyl-ACP + NADP+  (cytosol)
   Genes: BCERE0005_RS05585 or BCERE0005_RS21970 or BCERE0005_RS17755 or BCERE0005_RS08905 or BCERE0005_RS18520 or BCERE0005_RS16090 or BCERE0005_RS00835

25. 15-methyl-3-hydroxy-hexa-decanoyl-ACP hydro-lyase, EC 4.2.1.59
   15-methyl-3-hydroxy-hexa-decanoyl-ACP → 15-methyl-trans-hexa-dec-2-enoyl-ACP + H2O  (cytosol)

26. 15-methyl-trans-hexa-dec-2-enoyl-ACPNAD+ oxidoreductase (A-specific), EC 1.3.1.9
   15-methyl-trans-hexa-dec-2-enoyl-ACP + H+ + NADH → 15-methyl-hexa-decanoyl-ACP + NAD+  (cytosol)
   Genes: BCERE0005_RS05815

27. 4-methyl-3-oxo-hexanoyl-ACPmalonyl-[acyl-carrier-protein] C-acyltransferase (decarboxylating), EC 2.3.1.41
   2-methylbutanoyl-ACP,2-methylbutyryl-ACP + H+ + Malonyl-[acyl-carrier protein] → 4-methyl-3-oxo-hexanoyl-ACP + acyl carrier protein + CO2  (cytosol)
   Genes: BCERE0005_RS05115 and BCERE0005_RS05120

28. 4-methyl-3-oxo-hexanoyl-ACPNADP+ oxidoreductase, EC 1.1.1.100
   4-methyl-3-oxo-hexanoyl-ACP + H+ + NADPH ⇌ 4-methyl-3-hydroxy-hexanoyl-ACP + NADP+  (cytosol)
   Genes: BCERE0005_RS05585 or BCERE0005_RS21970 or BCERE0005_RS18520 or BCERE0005_RS00835 or BCERE0005_RS16090 or BCERE0005_RS08905 or BCERE0005_RS17755

29. 4-methyl-3-hydroxy-hexanoyl-ACP hydro-lyase, EC 4.2.1.59
   4-methyl-3-hydroxy-hexanoyl-ACP → 4-methyl-trans-hex-2-enoyl-ACP + H2O  (cytosol)

30. 4-methyl-trans-hex-2-enoyl-ACPNAD+ oxidoreductase (A-specific), EC 1.3.1.9
   4-methyl-trans-hex-2-enoyl-ACP + H+ + NADH → 4-methyl-hexanoyl-ACP + NAD+  (cytosol)
   Genes: BCERE0005_RS05815

31. 4-methyl-hexanoyl-ACPmalonyl-[acyl-carrier-protein] C-acyltransferase (decarboxylating), EC 2.3.1.41
   4-methyl-hexanoyl-ACP + H+ + Malonyl-[acyl-carrier protein] → 6-methyl-3-oxo-octanoyl-ACP + acyl carrier protein + CO2  (cytosol)
   Genes: BCERE0005_RS05120 and BCERE0005_RS05115

32. 6-methyl-3-oxo-octanoyl-ACPNADP+ oxidoreductase, EC 1.1.1.100
   6-methyl-3-oxo-octanoyl-ACP + H+ + NADPH ⇌ 6-methyl-3-hydroxy-octanoyl-ACP + NADP+  (cytosol)
   Genes: BCERE0005_RS05585 or BCERE0005_RS21970 or BCERE0005_RS17755 or BCERE0005_RS18520 or BCERE0005_RS16090 or BCERE0005_RS00835 or BCERE0005_RS08905

33. 6-methyl-3-hydroxy-octanoyl-ACP hydro-lyase, EC 4.2.1.59
   6-methyl-3-hydroxy-octanoyl-ACP → 6-methyl-trans-oct-2-enoyl-ACP + H2O  (cytosol)

34. 6-methyl-trans-oct-2-enoyl-ACPNAD+ oxidoreductase (A-specific), EC 1.3.1.9
   6-methyl-trans-oct-2-enoyl-ACP + H+ + NADH → 6-methyl-octanoyl-ACP + NAD+  (cytosol)
   Genes: BCERE0005_RS05815

35. 6-methyl-octanoyl-ACPmalonyl-[acyl-carrier-protein] C-acyltransferase (decarboxylating), EC 2.3.1.41
   6-methyl-octanoyl-ACP + H+ + Malonyl-[acyl-carrier protein] → 8-methyl-3-oxo-decanoyl-ACP + acyl carrier protein + CO2  (cytosol)
   Genes: BCERE0005_RS05115 and BCERE0005_RS05120

36. 8-methyl-3-oxo-decanoyl-ACPNADP+ oxidoreductase, EC 1.1.1.100
   8-methyl-3-oxo-decanoyl-ACP + H+ + NADPH ⇌ 8-methyl-3-hydroxy-decanoyl-ACP + NADP+  (cytosol)
   Genes: BCERE0005_RS17755 or BCERE0005_RS08905 or BCERE0005_RS18520 or BCERE0005_RS16090 or BCERE0005_RS00835 or BCERE0005_RS21970 or BCERE0005_RS05585

37. 8-methyl-3-hydroxy-decanoyl-ACP hydro-lyase, EC 4.2.1.59
   8-methyl-3-hydroxy-decanoyl-ACP → 8-methyl-trans-dec-2-enoyl-ACP + H2O  (cytosol)

38. 8-methyl-trans-dec-2-enoyl-ACPNAD+ oxidoreductase (A-specific), EC 1.3.1.9
   8-methyl-trans-dec-2-enoyl-ACP + H+ + NADH → 8-methyl-decanoyl-ACP + NAD+  (cytosol)
   Genes: BCERE0005_RS05815

39. 8-methyl-decanoyl-ACPmalonyl-[acyl-carrier-protein] C-acyltransferase (decarboxylating), EC 2.3.1.41
   8-methyl-decanoyl-ACP + H+ + Malonyl-[acyl-carrier protein] → 10-methyl-3-oxo-dodecanoyl-ACP + acyl carrier protein + CO2  (cytosol)
   Genes: BCERE0005_RS05115 and BCERE0005_RS05120

40. 10-methyl-3-oxo-dodecanoyl-ACPNADP+ oxidoreductase, EC 1.1.1.100
   10-methyl-3-oxo-dodecanoyl-ACP + H+ + NADPH ⇌ 10-methyl-3-hydroxy-dodecanoyl-ACP + NADP+  (cytosol)
   Genes: BCERE0005_RS21970 or BCERE0005_RS05585 or BCERE0005_RS17755 or BCERE0005_RS00835 or BCERE0005_RS18520 or BCERE0005_RS16090 or BCERE0005_RS08905

41. 10-methyl-3-hydroxy-dodecanoyl-ACP hydro-lyase, EC 4.2.1.59
   10-methyl-3-hydroxy-dodecanoyl-ACP → 10-methyl-trans-dodec-2-enoyl-ACP + H2O  (cytosol)

42. 10-methyl-trans-dodec-2-enoyl-ACPNAD+ oxidoreductase (A-specific), EC 1.3.1.9
   10-methyl-trans-dodec-2-enoyl-ACP + H+ + NADH → 10-methyl-dodecanoyl-ACP + NAD+  (cytosol)
   Genes: BCERE0005_RS05815

43. 10-methyl-dodecanoyl-ACPmalonyl-[acyl-carrier-protein] C-acyltransferase (decarboxylating), EC 2.3.1.41
   10-methyl-dodecanoyl-ACP + H+ + Malonyl-[acyl-carrier protein] → 12-methyl-3-oxo-tetra-decanoyl-ACP + acyl carrier protein + CO2  (cytosol)
   Genes: BCERE0005_RS05115 and BCERE0005_RS05120

44. 12-methyl-3-oxo-tetra-decanoyl-ACPNADP+ oxidoreductase, EC 1.1.1.100
   12-methyl-3-oxo-tetra-decanoyl-ACP + H+ + NADPH ⇌ 12-methyl-3-hydroxy-tetra-decanoyl-ACP + NADP+  (cytosol)
   Genes: BCERE0005_RS21970 or BCERE0005_RS05585 or BCERE0005_RS17755 or BCERE0005_RS18520 or BCERE0005_RS16090 or BCERE0005_RS08905 or BCERE0005_RS00835

45. 12-methyl-3-hydroxy-tetra-decanoyl-ACP hydro-lyase, EC 4.2.1.59
   12-methyl-3-hydroxy-tetra-decanoyl-ACP → 12-methyl-trans-tetra-dec-2-enoyl-ACP + H2O  (cytosol)

46. 12-methyl-trans-tetra-dec-2-enoyl-ACPNAD+ oxidoreductase (A-specific), EC 1.3.1.9
   12-methyl-trans-tetra-dec-2-enoyl-ACP + H+ + NADH → 12-methyl-tetra-decanoyl-ACP + NAD+  (cytosol)
   Genes: BCERE0005_RS05815

47. 12-methyl-tetra-decanoyl-ACPmalonyl-[acyl-carrier-protein] C-acyltransferase (decarboxylating), EC 2.3.1.41
   12-methyl-tetra-decanoyl-ACP + H+ + Malonyl-[acyl-carrier protein] → 14-methyl-3-oxo-hexa-decanoyl-ACP + acyl carrier protein + CO2  (cytosol)
   Genes: BCERE0005_RS05115 and BCERE0005_RS05120

48. 14-methyl-3-oxo-hexa-decanoyl-ACPNADP+ oxidoreductase, EC 1.1.1.100
   14-methyl-3-oxo-hexa-decanoyl-ACP + H+ + NADPH ⇌ 14-methyl-3-hydroxy-hexa-decanoyl-ACP + NADP+  (cytosol)
   Genes: BCERE0005_RS17755 or BCERE0005_RS08905 or BCERE0005_RS18520 or BCERE0005_RS16090 or BCERE0005_RS00835 or BCERE0005_RS21970 or BCERE0005_RS05585

49. 14-methyl-3-hydroxy-hexa-decanoyl-ACP hydro-lyase, EC 4.2.1.59
   14-methyl-3-hydroxy-hexa-decanoyl-ACP → 14-methyl-trans-hexa-dec-2-enoyl-ACP + H2O  (cytosol)

50. 14-methyl-trans-hexa-dec-2-enoyl-ACPNAD+ oxidoreductase (A-specific), EC 1.3.1.9
   14-methyl-trans-hexa-dec-2-enoyl-ACP + H+ + NADH → 14-methyl-hexa-decanoyl-ACP + NAD+  (cytosol)
   Genes: BCERE0005_RS05815

51. 10-methyl-trans-undec-2-enoyl-ACPNAD+ oxidoreductase (A-specific), EC 1.3.1.9
   10-methyl-trans-undec-2-enoyl-ACP + H+ + NADH → 10-methyl-undecanoyl-ACP + NAD+  (cytosol)
   Genes: BCERE0005_RS05815

52. 10-methyl-undecanoyl-ACPmalonyl-[acyl-carrier-protein] C-acyltransferase (decarboxylating), EC 2.3.1.41
   10-methyl-undecanoyl-ACP + H+ + Malonyl-[acyl-carrier protein] → 12-methyl-3-oxo-tridecanoyl-ACP + acyl carrier protein + CO2  (cytosol)
   Genes: BCERE0005_RS05115 and BCERE0005_RS05120

53. 12-methyl-3-oxo-tridecanoyl-ACPNADP+ oxidoreductase, EC 1.1.1.100
   12-methyl-3-oxo-tridecanoyl-ACP + H+ + NADPH ⇌ 12-methyl-3-hydroxy-tridecanoyl-ACP + NADP+  (cytosol)
   Genes: BCERE0005_RS17755 or BCERE0005_RS08905 or BCERE0005_RS18520 or BCERE0005_RS16090 or BCERE0005_RS00835 or BCERE0005_RS05585 or BCERE0005_RS21970

54. 12-methyl-trans-tridec-2-enoyl-ACPNAD+ oxidoreductase (A-specific), EC 1.3.1.9
   12-methyl-trans-tridec-2-enoyl-ACP + H+ + NADH → 12-methyl-tridecanoyl-ACP + NAD+  (cytosol)
   Genes: BCERE0005_RS05815

55. 12-methyl-tridecanoyl-ACPmalonyl-[acyl-carrier-protein] C-acyltransferase (decarboxylating), EC 2.3.1.41
   12-methyl-tridecanoyl-ACP + H+ + Malonyl-[acyl-carrier protein] → 14-methyl-3-oxo-pentadecanoyl-ACP + acyl carrier protein + CO2  (cytosol)
   Genes: BCERE0005_RS05120 and BCERE0005_RS05115

56. 14-methyl-3-oxo-pentadecanoyl-ACPNADP+ oxidoreductase, EC 1.1.1.100
   14-methyl-3-oxo-pentadecanoyl-ACP + H+ + NADPH ⇌ 14-methyl-3-hydroxy-pentadecanoyl-ACP + NADP+  (cytosol)
   Genes: BCERE0005_RS21970 or BCERE0005_RS05585 or BCERE0005_RS00835 or BCERE0005_RS18520 or BCERE0005_RS16090 or BCERE0005_RS08905 or BCERE0005_RS17755

57. 14-methyl-trans-pentadec-2-enoyl-ACPNAD+ oxidoreductase (A-specific), EC 1.3.1.9
   14-methyl-trans-pentadec-2-enoyl-ACP + H+ + NADH → 14-methyl-pentadecanoyl-ACP + NAD+  (cytosol)
   Genes: BCERE0005_RS05815

58. 4-methyl-trans-pent-2-enoyl-ACPNAD+ oxidoreductase (A-specific), EC 1.3.1.9
   4-methyl-trans-pent-2-enoyl-ACP + H+ + NADH → 4-methyl-pentanoyl-ACP + NAD+  (cytosol)
   Genes: BCERE0005_RS05815

59. 4-methyl-pentanoyl-ACPmalonyl-[acyl-carrier-protein] C-acyltransferase (decarboxylating), EC 2.3.1.41
   4-methyl-pentanoyl-ACP + H+ + Malonyl-[acyl-carrier protein] → 6-methyl-3-oxo-heptanoyl-ACP + acyl carrier protein + CO2  (cytosol)
   Genes: BCERE0005_RS05115 and BCERE0005_RS05120

60. 6-methyl-3-oxo-heptanoyl-ACPNADP+ oxidoreductase, EC 1.1.1.100
   6-methyl-3-oxo-heptanoyl-ACP + H+ + NADPH ⇌ 6-methyl-3-hydroxy-heptanoyl-ACP + NADP+  (cytosol)
   Genes: BCERE0005_RS21970 or BCERE0005_RS05585 or BCERE0005_RS17755 or BCERE0005_RS16090 or BCERE0005_RS18520 or BCERE0005_RS00835 or BCERE0005_RS08905

61. 6-methyl-trans-hept-2-enoyl-ACPNAD+ oxidoreductase (A-specific), EC 1.3.1.9
   6-methyl-trans-hept-2-enoyl-ACP + H+ + NADH → 6-methyl-heptanoyl-ACP + NAD+  (cytosol)
   Genes: BCERE0005_RS05815

62. 6-methyl-heptanoyl-ACPmalonyl-[acyl-carrier-protein] C-acyltransferase (decarboxylating), EC 2.3.1.41
   6-methyl-heptanoyl-ACP + H+ + Malonyl-[acyl-carrier protein] → 8-methyl-3-oxo-nonanoyl-ACP + acyl carrier protein + CO2  (cytosol)
   Genes: BCERE0005_RS05120 and BCERE0005_RS05115

63. 8-methyl-3-oxo-nonanoyl-ACPNADP+ oxidoreductase, EC 1.1.1.100
   8-methyl-3-oxo-nonanoyl-ACP + H+ + NADPH ⇌ 8-methyl-3-hydroxy-nonanoyl-ACP + NADP+  (cytosol)
   Genes: BCERE0005_RS00835 or BCERE0005_RS18520 or BCERE0005_RS16090 or BCERE0005_RS08905 or BCERE0005_RS17755 or BCERE0005_RS05585 or BCERE0005_RS21970

64. 8-methyl-trans-non-2-enoyl-ACPNAD+ oxidoreductase (A-specific), EC 1.3.1.9
   8-methyl-trans-non-2-enoyl-ACP + H+ + NADH → 8-methyl-nonanoyl-ACP + NAD+  (cytosol)
   Genes: BCERE0005_RS05815

65. 8-methyl-nonanoyl-ACPmalonyl-[acyl-carrier-protein] C-acyltransferase (decarboxylating), EC 2.3.1.41
   8-methyl-nonanoyl-ACP + H+ + Malonyl-[acyl-carrier protein] → 10-methyl-3-oxo-undecanoyl-ACP + acyl carrier protein + CO2  (cytosol)
   Genes: BCERE0005_RS05120 and BCERE0005_RS05115

66. 10-methyl-3-oxo-undecanoyl-ACPNADP+ oxidoreductase, EC 1.1.1.100
   10-methyl-3-oxo-undecanoyl-ACP + H+ + NADPH ⇌ 10-methyl-3-hydroxy-undecanoyl-ACP + NADP+  (cytosol)
   Genes: BCERE0005_RS05585 or BCERE0005_RS21970 or BCERE0005_RS17755 or BCERE0005_RS00835 or BCERE0005_RS18520 or BCERE0005_RS16090 or BCERE0005_RS08905

67. 3-hydroxyacyl-CoA dehydratase (3-hydroxyisobutyryl-CoA), EC 4.2.1.17
   2-Methylprop-2-enoyl-CoA + H2O → (S)-3-Hydroxyisobutyryl-CoA  (cytosol)
   Genes: BCERE0005_RS21055 or WP_000911292.1 or WP_000025015.1 or WP_000406892.1 or WP_000914181.1

68. 3-hydroxyacyl-CoA ((R)-3-hydroxybutanoyl-CoA), EC 4.2.1.55
   (R)-3-hydroxybutanoyl-CoA(4-) ⇌ crotonoyl-CoA(4-) + H2O  (cytosol)
   Genes: BCERE0005_RS06230 or WP_000939796.1 or WP_001067916.1 or BCERE0005_RS04260

69. 3-hydroxyacyl-CoA dehydratase (3-hydroxybutanoyl-CoA), EC 4.2.1.17
   (S)-3-hydroxybutanoyl-CoA(4-) ⇌ crotonoyl-CoA(4-) + H2O  (cytosol)
   Genes: BCERE0005_RS21055 or WP_000911292.1 or WP_000025015.1 or WP_000406892.1 or WP_000914181.1

70. 2-Methylprop-2-enoyl-CoA (2-Methylbut-2-enoyl-CoA), EC 4.2.1.17
   2-methylcrotonoyl-CoA(4-) + H2O ⇌ (2S,3S)-3-hydroxy-2-methylbutanoyl-CoA(4-)  (cytosol)
   Genes: (WP_000911292.1 or BCERE0005_RS21055 or WP_000406892.1 or WP_000025015.1 or WP_000914181.1) or BCERE0005_RS23570

71. 3-hydroxyacyl-CoA dehydrogenase (2-Methylacetoacetyl-CoA), EC 1.1.1.35
   (2S,3S)-3-hydroxy-2-methylbutanoyl-CoA(4-) + NAD+ ⇌ 2-methylacetoacetyl-CoA(4-) + H+ + NADH  (cytosol)
   Genes: ((WP_000486368.1 or BCERE0005_RS23570) and BCERE0005_RS23570) or (WP_000486368.1 or BCERE0005_RS23570)

72. Fatty-Acid- Coenzyme A Ligase (Tetradecanoate), EC 6.2.1.3
   ATP + CoA + tetradecanoate (n-C14:0) → AMP + Diphosphate + Tetradecanoyl-CoA (n-C14:0CoA)  (cytosol)
   Genes: BCERE0005_RS27195 or BCERE0005_RS05455 or BCERE0005_RS04220 or WP_000414747.1 or BCERE0005_RS21065 or BCERE0005_RS16460 or BCERE0005_RS15415 or BCERE0005_RS27230 or WP_000980202.1 or WP_001055199.1 or WP_000281979.1 or BCERE0005_RS27275 or BCERE0005_RS27205 or BCERE0005_RS12540

73. C160 Fatty Acid Activation, EC 6.2.1.3
   ATP + CoA + Hexadecanoate (n-C16:0) → AMP + Palmitoyl-CoA (n-C16:0CoA) + Diphosphate  (cytosol)
   Genes: (BCERE0005_RS27195 or BCERE0005_RS05455 or WP_000414747.1 or BCERE0005_RS04220 or BCERE0005_RS21065 or BCERE0005_RS16460 or BCERE0005_RS15415 or WP_000980202.1 or WP_000281979.1 or WP_001055199.1 or BCERE0005_RS27205 or BCERE0005_RS27275 or BCERE0005_RS27230 or BCERE0005_RS12540) or BCERE0005_RS11490

74. Fatty-Acid- Coenzyme A Ligase (Hexadecenoate)
   ATP + CoA + Hexadecenoate (n-C16:1) ⇌ AMP + Hexadecenoyl-CoA (n-C16:1CoA) + Diphosphate  (cytosol)
   Genes: BCERE0005_RS21065 or BCERE0005_RS04220 or WP_000414747.1 or BCERE0005_RS05455 or BCERE0005_RS27195 or WP_001055199.1 or WP_000980202.1 or BCERE0005_RS27275 or WP_000281979.1 or BCERE0005_RS27205 or BCERE0005_RS27230 or BCERE0005_RS12540 or BCERE0005_RS15415 or BCERE0005_RS16460

75. C180 Fatty Acid Activation, EC 6.2.1.3
   ATP + CoA + octadecanoate (n-C18:0) → AMP + Diphosphate + Stearoyl-CoA (n-C18:0CoA)  (cytosol)
   Genes: BCERE0005_RS27195 or BCERE0005_RS05455 or WP_000414747.1 or BCERE0005_RS04220 or BCERE0005_RS21065 or BCERE0005_RS16460 or BCERE0005_RS15415 or BCERE0005_RS12540 or WP_000980202.1 or WP_001055199.1 or WP_000281979.1 or BCERE0005_RS27275 or BCERE0005_RS27230 or BCERE0005_RS27205

76. C181 Fatty Acid Activation, EC 6.2.1.3
   ATP + CoA + octadecenoate (n-C18:1) → AMP + Octadecenoyl-CoA (n-C18:1CoA) + Diphosphate  (cytosol)
   Genes: BCERE0005_RS21065 or WP_000414747.1 or BCERE0005_RS04220 or BCERE0005_RS05455 or BCERE0005_RS27195 or WP_001055199.1 or WP_000980202.1 or WP_000281979.1 or BCERE0005_RS27275 or BCERE0005_RS12540 or BCERE0005_RS27230 or BCERE0005_RS27205 or BCERE0005_RS15415 or BCERE0005_RS16460

77. fatty-acid--CoA ligase (ANTEISO15), EC 6.2.1.3
   ATP + CoA + Fatty acid (Anteiso-C15:0) ⇌ fa4coa,Anteiso-C15:0 CoA Anteisopentadecanoyl-CoA + AMP + Diphosphate  (cytosol)
   Genes: BCERE0005_RS05455 or BCERE0005_RS27195 or BCERE0005_RS21065 or WP_000414747.1 or BCERE0005_RS04220 or BCERE0005_RS16460 or WP_001055199.1 or WP_000980202.1 or BCERE0005_RS27205 or WP_000281979.1 or BCERE0005_RS27275 or BCERE0005_RS27230 or BCERE0005_RS12540 or BCERE0005_RS15415

78. fatty-acid--CoA ligase (ANTEISO17), EC 6.2.1.3
   ATP + CoA + Fatty acid (Anteiso-C17:0) ⇌ fa12coa,Anteiso-C17:0 CoA Anteisoheptadecanoyl-CoA + AMP + Diphosphate  (cytosol)
   Genes: BCERE0005_RS16460 or BCERE0005_RS15415 or WP_001055199.1 or WP_000980202.1 or BCERE0005_RS27275 or WP_000281979.1 or BCERE0005_RS27230 or BCERE0005_RS27205 or BCERE0005_RS12540 or BCERE0005_RS27195 or BCERE0005_RS05455 or WP_000414747.1 or BCERE0005_RS04220 or BCERE0005_RS21065

79. fatty-acid--CoA ligase (ISO14), EC 6.2.1.3
   ATP + CoA + Fatty acid (Iso-C14:0) ⇌ AMP + fa1coa,Iso-C14:0 CoA Isotetradecanoyl-CoA + Diphosphate  (cytosol)
   Genes: BCERE0005_RS21065 or WP_000414747.1 or BCERE0005_RS04220 or BCERE0005_RS05455 or BCERE0005_RS27195 or BCERE0005_RS27275 or WP_000980202.1 or WP_001055199.1 or WP_000281979.1 or BCERE0005_RS27205 or BCERE0005_RS27230 or BCERE0005_RS12540 or BCERE0005_RS15415 or BCERE0005_RS16460

80. fatty-acid--CoA ligase (ISO15), EC 6.2.1.3
   ATP + CoA + Fatty acid (Iso-C15:0) ⇌ AMP + fa3coa,Iso-C15:0 CoA Isopentadecanoyl-CoA + Diphosphate  (cytosol)
   Genes: BCERE0005_RS21065 or WP_000414747.1 or BCERE0005_RS04220 or BCERE0005_RS05455 or BCERE0005_RS27195 or BCERE0005_RS27275 or WP_000980202.1 or WP_001055199.1 or WP_000281979.1 or BCERE0005_RS27205 or BCERE0005_RS27230 or BCERE0005_RS12540 or BCERE0005_RS15415 or BCERE0005_RS16460

81. fatty-acid--CoA ligase (ISO16), EC 6.2.1.3
   ATP + CoA + Fatty acid (iso-C16:0) ⇌ AMP + fa6coa,Iso-C16:0 CoA Isohexadecanoyl-CoA + Diphosphate  (cytosol)
   Genes: BCERE0005_RS04220 or WP_000414747.1 or BCERE0005_RS21065 or BCERE0005_RS27195 or BCERE0005_RS05455 or BCERE0005_RS15415 or BCERE0005_RS27275 or WP_000980202.1 or WP_001055199.1 or WP_000281979.1 or BCERE0005_RS27230 or BCERE0005_RS27205 or BCERE0005_RS12540 or BCERE0005_RS16460

82. fatty-acid--CoA ligase (ISO17), EC 6.2.1.3
   ATP + CoA + Fatty acid (Iso-C17:0) ⇌ AMP + fa11coa, Iso-C17:0 CoA Isoheptadecanoyl-CoA + Diphosphate  (cytosol)
   Genes: BCERE0005_RS16460 or WP_000980202.1 or WP_001055199.1 or WP_000281979.1 or BCERE0005_RS27275 or BCERE0005_RS27205 or BCERE0005_RS27230 or BCERE0005_RS12540 or BCERE0005_RS15415 or BCERE0005_RS05455 or BCERE0005_RS27195 or BCERE0005_RS21065 or BCERE0005_RS04220 or WP_000414747.1

83. 3-hydroxyacyl-CoA dehydrogenase (acetoacetyl-CoA), EC 1.1.1.35
   Acetoacetyl-CoA + H+ + NADH ⇌ (S)-3-hydroxybutanoyl-CoA(4-) + NAD+  (cytosol)
   Genes: ((WP_000486368.1 or BCERE0005_RS23570) and BCERE0005_RS23570) or (BCERE0005_RS23570 or WP_000486368.1)

84. 3-hydroxyacyl-CoA dehydrogenase (3-oxohexanoyl-CoA), EC 1.1.1.35
   3-Oxohexanoyl-CoA + H+ + NADH ⇌ (S)-3-Hydroxyhexanoyl-CoA + NAD+  (cytosol)
   Genes: ((BCERE0005_RS23570 or WP_000486368.1) and BCERE0005_RS23570) or (WP_000486368.1 or BCERE0005_RS23570)

85. 3-hydroxyacyl-CoA dehydrogenase (3-oxooctanoyl-CoA), EC 1.1.1.35
   3-Oxooctanoyl-CoA + H+ + NADH ⇌ (S)-3-Hydroxyoctanoyl-CoA + NAD+  (cytosol)
   Genes: ((BCERE0005_RS23570 or WP_000486368.1) and BCERE0005_RS23570) or (BCERE0005_RS23570 or WP_000486368.1)

86. 3-hydroxyacyl-CoA dehydratase (3-hydroxyoctanoyl-CoA), EC 4.2.1.17
   (S)-3-Hydroxyoctanoyl-CoA ⇌ H2O + trans-Oct-2-enoyl-CoA  (cytosol)
   Genes: WP_000911292.1 or BCERE0005_RS21055 or WP_000025015.1 or WP_000406892.1 or WP_000914181.1

87. 3-hydroxyacyl-CoA dehydrogenase (3-oxodecanoyl-CoA), EC 1.1.1.35
   3-Oxodecanoyl-CoA + H+ + NADH ⇌ (S)-3-Hydroxydecanoyl-CoA + NAD+  (cytosol)
   Genes: (BCERE0005_RS23570 and (BCERE0005_RS23570 or WP_000486368.1)) or (WP_000486368.1 or BCERE0005_RS23570)

88. 3-hydroxyacyl-CoA dehydratase (3-hydroxydecanoyl-CoA), EC 4.2.1.17
   (S)-3-Hydroxydecanoyl-CoA ⇌ trans-Dec-2-enoyl-CoA + H2O  (cytosol)
   Genes: WP_000911292.1 or BCERE0005_RS21055 or WP_000406892.1 or WP_000025015.1 or WP_000914181.1

89. 3-hydroxyacyl-CoA dehydrogenase (3-oxododecanoyl-CoA), EC 1.1.1.35
   3-Oxododecanoyl-CoA + H+ + NADH ⇌ (S)-3-Hydroxydodecanoyl-CoA + NAD+  (cytosol)
   Genes: ((WP_000486368.1 or BCERE0005_RS23570) and BCERE0005_RS23570) or (BCERE0005_RS23570 or WP_000486368.1)

90. 3-hydroxyacyl-CoA dehydratase (3-hydroxydodecanoyl-CoA), EC 4.2.1.17
   (S)-3-Hydroxydodecanoyl-CoA ⇌ trans-Dodec-2-enoyl-CoA + H2O  (cytosol)
   Genes: WP_000911292.1 or BCERE0005_RS21055 or WP_000025015.1 or WP_000406892.1 or WP_000914181.1

91. 3-hydroxyacyl-CoA dehydrogenase (3-oxotetradecanoyl-CoA), EC 1.1.1.35
   3-Oxotetradecanoyl-CoA + H+ + NADH ⇌ (S)-3-Hydroxytetradecanoyl-CoA + NAD+  (cytosol)
   Genes: ((BCERE0005_RS23570 or WP_000486368.1) and BCERE0005_RS23570) or (BCERE0005_RS23570 or WP_000486368.1)

92. 3-hydroxyacyl-CoA dehydratase (3-hydroxytetradecanoyl-CoA), EC 4.2.1.17
   (S)-3-Hydroxytetradecanoyl-CoA ⇌ H2O + trans-Tetradec-2-enoyl-CoA  (cytosol)
   Genes: WP_000406892.1 or WP_000025015.1 or WP_000911292.1 or BCERE0005_RS21055 or WP_000914181.1

93. 3-hydroxyacyl-CoA dehydrogenase (3-oxohexadecanoyl-CoA), EC 1.1.1.35
   3-oxopalmitoyl-CoA(4-) + H+ + NADH ⇌ (S)-3-Hydroxyhexadecanoyl-CoA + NAD+  (cytosol)
   Genes: ((BCERE0005_RS23570 or WP_000486368.1) and BCERE0005_RS23570) or (BCERE0005_RS23570 or WP_000486368.1)

94. 3-hydroxyacyl-CoA dehydratase (3-hydroxyhexadecanoyl-CoA), EC 4.2.1.17
   (S)-3-Hydroxyhexadecanoyl-CoA ⇌ H2O + trans-Hexadec-2-enoyl-CoA  (cytosol)
   Genes: BCERE0005_RS21055 or WP_000911292.1 or WP_000025015.1 or WP_000406892.1 or WP_000914181.1

95. 3-hydroxyadipyl-CoA dehydrogenase (NADH), EC 1.1.1.35
   (3S)-3-Hydroxyadipyl-CoA + NAD+ → H+ + NADH + 3-Oxoadipyl-CoA  (cytosol)
   Genes: ((BCERE0005_RS23570 or WP_000486368.1) and BCERE0005_RS23570) or (BCERE0005_RS23570 or WP_000486368.1)

96. beta-ketoacyl-ACP synthase, EC 2.3.1.41
   Acetyl-ACP + H+ + Malonyl-[acyl-carrier protein] → acyl carrier protein + Acetoacetyl-ACP + CO2  (cytosol)
   Genes: BCERE0005_RS05115 and BCERE0005_RS05120

97. 3-oxoacyl-[acyl-carrier-protein] reductase (n-C4:0), EC 1.1.1.100
   Acetoacetyl-ACP + H+ + NADPH ⇌ (3R)-3-Hydroxyacyl-[acyl-carrier protein] + NADP+  (cytosol)
   Genes: BCERE0005_RS21970 or BCERE0005_RS05585 or BCERE0005_RS16090 or BCERE0005_RS18520 or BCERE0005_RS08905 or BCERE0005_RS00835 or BCERE0005_RS17755

98. 3-hydroxyacyl-[acyl-carrier-protein] dehydratase (n-C4:0), EC 4.2.1.59
   (3R)-3-Hydroxyacyl-[acyl-carrier protein] → But-2-enoyl-[acyl-carrier protein] + H2O  (cytosol)

99. enoyl-[acyl-carrier-protein] reductase (NADH) (n-C4:0), EC 1.3.1.9
   But-2-enoyl-[acyl-carrier protein] + H+ + NADH → Butyryl-ACP (n-C4:0ACP) + NAD+  (cytosol)
   Genes: BCERE0005_RS05815

100. 3-oxoacyl-[acyl-carrier-protein] synthase (n-C6:0), EC 2.3.1.41
   Butyryl-ACP (n-C4:0ACP) + H+ + Malonyl-[acyl-carrier protein] → 3-Oxohexanoyl-[acyl-carrier protein] + acyl carrier protein + CO2  (cytosol)
   Genes: BCERE0005_RS05115 and BCERE0005_RS05120

101. 3-oxoacyl-[acyl-carrier-protein] reductase (n-C6:0), EC 1.1.1.100
   3-Oxohexanoyl-[acyl-carrier protein] + H+ + NADPH ⇌ (R)-3-Hydroxyhexanoyl-[acyl-carrier protein] + NADP+  (cytosol)
   Genes: BCERE0005_RS05585 or BCERE0005_RS21970 or BCERE0005_RS17755 or BCERE0005_RS18520 or BCERE0005_RS16090 or BCERE0005_RS00835 or BCERE0005_RS08905

102. 3-hydroxyacyl-[acyl-carrier-protein] dehydratase (n-C6:0), EC 4.2.1.59
   (R)-3-Hydroxyhexanoyl-[acyl-carrier protein] → H2O + trans-Hex-2-enoyl-[acyl-carrier protein]  (cytosol)

103. enoyl-[acyl-carrier-protein] reductase (NADH) (n-C6:0), EC 1.3.1.9
   H+ + NADH + trans-Hex-2-enoyl-[acyl-carrier protein] → Hexanoyl-ACP (n-C6:0ACP) + NAD+  (cytosol)
   Genes: BCERE0005_RS05815

104. 3-oxoacyl-[acyl-carrier-protein] synthase (n-C8:0), EC 2.3.1.41
   H+ + Hexanoyl-ACP (n-C6:0ACP) + Malonyl-[acyl-carrier protein] → 3-Oxooctanoyl-[acyl-carrier protein] + acyl carrier protein + CO2  (cytosol)
   Genes: BCERE0005_RS05120 and BCERE0005_RS05115

105. 3-oxoacyl-[acyl-carrier-protein] reductase (n-C8:0), EC 1.1.1.100
   3-Oxooctanoyl-[acyl-carrier protein] + H+ + NADPH ⇌ (R)-3-Hydroxyoctanoyl-[acyl-carrier protein] + NADP+  (cytosol)
   Genes: BCERE0005_RS17755 or BCERE0005_RS08905 or BCERE0005_RS18520 or BCERE0005_RS16090 or BCERE0005_RS00835 or BCERE0005_RS21970 or BCERE0005_RS05585

106. 3-hydroxyacyl-[acyl-carrier-protein] dehydratase (n-C8:0), EC 4.2.1.59
   (R)-3-Hydroxyoctanoyl-[acyl-carrier protein] → H2O + trans-Oct-2-enoyl-[acyl-carrier protein]  (cytosol)

107. enoyl-[acyl-carrier-protein] reductase (NADH) (n-C8:0), EC 1.3.1.9
   H+ + NADH + trans-Oct-2-enoyl-[acyl-carrier protein] → NAD+ + Octanoyl-ACP (n-C8:0ACP)  (cytosol)
   Genes: BCERE0005_RS05815

108. 3-oxoacyl-[acyl-carrier-protein] synthase (n-C10:0), EC 2.3.1.41
   H+ + Malonyl-[acyl-carrier protein] + Octanoyl-ACP (n-C8:0ACP) → 3-Oxodecanoyl-[acyl-carrier protein] + acyl carrier protein + CO2  (cytosol)
   Genes: BCERE0005_RS05115 and BCERE0005_RS05120

109. 3-oxoacyl-[acyl-carrier-protein] reductase (n-C10:0), EC 1.1.1.100
   3-Oxodecanoyl-[acyl-carrier protein] + H+ + NADPH ⇌ (R)-3-Hydroxydecanoyl-[acyl-carrier protein] + NADP+  (cytosol)
   Genes: BCERE0005_RS21970 or BCERE0005_RS05585 or BCERE0005_RS18520 or BCERE0005_RS00835 or BCERE0005_RS16090 or BCERE0005_RS08905 or BCERE0005_RS17755

110. 3-hydroxyacyl-[acyl-carrier-protein] dehydratase (n-C10:0), EC 4.2.1.59
   (R)-3-Hydroxydecanoyl-[acyl-carrier protein] → H2O + trans-Dec-2-enoyl-[acyl-carrier protein]  (cytosol)

111. enoyl-[acyl-carrier-protein] reductase (NADH) (n-C10:0), EC 1.3.1.9
   H+ + NADH + trans-Dec-2-enoyl-[acyl-carrier protein] → Decanoyl-ACP (n-C10:0ACP) + NAD+  (cytosol)
   Genes: BCERE0005_RS05815

112. 3-oxoacyl-[acyl-carrier-protein] synthase (n-C12:0), EC 2.3.1.41
   Decanoyl-ACP (n-C10:0ACP) + H+ + Malonyl-[acyl-carrier protein] → 3-Oxododecanoyl-[acyl-carrier protein] + acyl carrier protein + CO2  (cytosol)
   Genes: BCERE0005_RS05115 and BCERE0005_RS05120

113. 3-oxoacyl-[acyl-carrier-protein] reductase (n-C12:0), EC 1.1.1.100
   3-Oxododecanoyl-[acyl-carrier protein] + H+ + NADPH ⇌ (R)-3-Hydroxydodecanoyl-[acyl-carrier protein] + NADP+  (cytosol)
   Genes: BCERE0005_RS21970 or BCERE0005_RS05585 or BCERE0005_RS17755 or BCERE0005_RS18520 or BCERE0005_RS16090 or BCERE0005_RS08905 or BCERE0005_RS00835

114. 3-hydroxyacyl-[acyl-carrier-protein] dehydratase (n-C12:0), EC 4.2.1.59
   (R)-3-Hydroxydodecanoyl-[acyl-carrier protein] → H2O + trans-Dodec-2-enoyl-[acyl-carrier protein]  (cytosol)

115. enoyl-[acyl-carrier-protein] reductase (NADH) (n-C12:0), EC 1.3.1.9
   H+ + NADH + trans-Dodec-2-enoyl-[acyl-carrier protein] → Dodecanoyl-ACP (n-C12:0ACP) + NAD+  (cytosol)
   Genes: BCERE0005_RS05815

116. 3-oxoacyl-[acyl-carrier-protein] synthase (n-C14:0), EC 2.3.1.41
   Dodecanoyl-ACP (n-C12:0ACP) + H+ + Malonyl-[acyl-carrier protein] → 3-Oxotetradecanoyl-[acyl-carrier protein] + acyl carrier protein + CO2  (cytosol)
   Genes: BCERE0005_RS05120 and BCERE0005_RS05115

117. 3-oxoacyl-[acyl-carrier-protein] reductase (n-C14:0), EC 1.1.1.100
   3-Oxotetradecanoyl-[acyl-carrier protein] + H+ + NADPH ⇌ (R)-3-Hydroxytetradecanoyl-[acyl-carrier protein] + NADP+  (cytosol)
   Genes: BCERE0005_RS18520 or BCERE0005_RS00835 or BCERE0005_RS16090 or BCERE0005_RS08905 or BCERE0005_RS17755 or BCERE0005_RS05585 or BCERE0005_RS21970

118. 3-hydroxyacyl-[acyl-carrier-protein] dehydratase (n-C14:0), EC 4.2.1.59
   (R)-3-Hydroxytetradecanoyl-[acyl-carrier protein] → H2O + trans-Tetradec-2-enoyl-[acyl-carrier protein]  (cytosol)

119. enoyl-[acyl-carrier-protein] reductase (NADH) (n-C14:0), EC 1.3.1.9
   H+ + NADH + trans-Tetradec-2-enoyl-[acyl-carrier protein] → Myristoyl-ACP (n-C14:0ACP) + NAD+  (cytosol)
   Genes: BCERE0005_RS05815

120. 3-oxoacyl-[acyl-carrier-protein] synthase (n-C16:0), EC 2.3.1.41
   H+ + Malonyl-[acyl-carrier protein] + Myristoyl-ACP (n-C14:0ACP) → 3-Oxohexadecanoyl-[acyl-carrier protein] + acyl carrier protein + CO2  (cytosol)
   Genes: BCERE0005_RS05120 and BCERE0005_RS05115

121. 3-oxoacyl-[acyl-carrier-protein] reductase (n-C16:0), EC 1.1.1.100
   3-Oxohexadecanoyl-[acyl-carrier protein] + H+ + NADPH ⇌ R-3-hydroxypalmitoyl-[acyl-carrier protein] + NADP+  (cytosol)
   Genes: BCERE0005_RS16090 or BCERE0005_RS18520 or BCERE0005_RS08905 or BCERE0005_RS00835 or BCERE0005_RS17755 or BCERE0005_RS21970 or BCERE0005_RS05585

122. 3-hydroxyacyl-[acyl-carrier-protein] dehydratase (n-C16:0), EC 4.2.1.59
   R-3-hydroxypalmitoyl-[acyl-carrier protein] → H2O + trans-Hexadec-2-enoyl-[acyl-carrier protein]  (cytosol)

123. enoyl-[acyl-carrier-protein] reductase (NADH) (n-C16:0), EC 1.3.1.9
   H+ + NADH + trans-Hexadec-2-enoyl-[acyl-carrier protein] → NAD+ + Palmitoyl-ACP (n-C16:0ACP)  (cytosol)
   Genes: BCERE0005_RS05815

124. 3-oxoacyl-[acyl-carrier-protein] synthase (n-C18:0), EC 2.3.1.41
   H+ + Malonyl-[acyl-carrier protein] + Palmitoyl-ACP (n-C16:0ACP) → 3-Oxooctadecanoyl-[acyl-carrier protein] + acyl carrier protein + CO2  (cytosol)
   Genes: BCERE0005_RS05115 and BCERE0005_RS05120

125. 3-oxoacyl-[acyl-carrier-protein] reductase (n-C18:0), EC 1.1.1.100
   3-Oxooctadecanoyl-[acyl-carrier protein] + H+ + NADPH ⇌ (R)-3-Hydroxyoctadecanoyl-[acyl-carrier protein] + NADP+  (cytosol)
   Genes: BCERE0005_RS21970 or BCERE0005_RS05585 or BCERE0005_RS17755 or BCERE0005_RS00835 or BCERE0005_RS18520 or BCERE0005_RS16090 or BCERE0005_RS08905

126. 3-hydroxyacyl-[acyl-carrier-protein] dehydratase (n-C18:0), EC 4.2.1.59
   (R)-3-Hydroxyoctadecanoyl-[acyl-carrier protein] → H2O + trans-octadec-2-enoyl-[acyl-carrier protein]  (cytosol)

127. enoyl-[acyl-carrier-protein] reductase (NADH) (n-C18:0), EC 1.3.1.9
   H+ + NADH + trans-octadec-2-enoyl-[acyl-carrier protein] → NAD+ + Octadecanoyl-ACP (n-C18:0ACP)  (cytosol)
   Genes: BCERE0005_RS05815

Genes: BCERE0005_RS21970, BCERE0005_RS05585, BCERE0005_RS18520, BCERE0005_RS00835, BCERE0005_RS16090, BCERE0005_RS08905, BCERE0005_RS17755, BCERE0005_RS05115, BCERE0005_RS05120, BCERE0005_RS05815, BCERE0005_RS21055, WP_000911292.1, WP_000025015.1, WP_000406892.1, WP_000914181.1, BCERE0005_RS06230, WP_000939796.1, WP_001067916.1, BCERE0005_RS04260, BCERE0005_RS23570, BCERE0005_RS27195, BCERE0005_RS05455, BCERE0005_RS04220, WP_000414747.1, BCERE0005_RS21065, BCERE0005_RS16460, BCERE0005_RS15415, BCERE0005_RS27230, WP_000980202.1, WP_001055199.1, WP_000281979.1, BCERE0005_RS27275, BCERE0005_RS27205, BCERE0005_RS12540, BCERE0005_RS11490, WP_000486368.1